Amino sugar and nucleotide sugar metabolism in an organism or community that the file does not name
Subsystem of 1496.2547.PATRIC.KEGGprot.bhi (csbl/cdifficile_diet_interactions), a genome-scale metabolic model of an organism or community that the file does not name. It holds 17 reactions and 24 genes.
The model file names no subsystems; reactions are grouped by the subsystem or pathway that their identifiers have in BiGG, VMH, KEGG or MetaCyc, so a group may be only a fragment of its pathway.
Gene identifiers with a prefix, such as cdf:CD630_34020, appear to be sequence matches in KEGG and can belong to other species.

- UDP-MurNAc + NADP ⇌ UDP-N-acetylglucosamine enolpyruvate + NADPH + H+ in the cytosol. UDP-N-acetylmuramate:NADP+ oxidoreductase (EC 1.1.1.158, 1.3.1.98), encoded by cdf:CD630_34020.
- UDP-MurNAc + NAD ⇌ NADH + H+ + UDP-N-acetylglucosamine enolpyruvate in the cytosol. UDP-N-acetylmuramate:NADP+ oxidoreductase (EC 1.1.1.158, 1.3.1.98), encoded by cdf:CD630_34020.
- 5-acetamido-3,5-dideoxy-D-glycero-beta-D-galacto-non-2-ulopyranosonate ⇌ N-Acetyl-D-mannosamine + Pyruvate in the cytosol. N-Acetylneuraminate pyruvate-lyase (N-acetyl-D-mannosamine-forming) (EC 4.1.3.3), encoded by cdf:CD630_22400.
- N-Acetylmuramate + Protein N-pros-phosphohistidine ⇌ Protein histidine + 2-acetamido-3-O-[(1R)-1-carboxylatoethyl]-2-deoxy-6-O-phosphonato-beta-D-glucopyranose in the cytosol. Protein-N(pai)-phosphohistidine:sugar N(pai)-phosphotransferase (EC 2.7.1.69), encoded by cdc:CD196_2845 or cdc:CD196_2357 or cdc:CD196_2894 or cdc:CD196_2815.
- N-Acetyl-beta-D-glucosamine + Protein N-pros-phosphohistidine ⇌ N-Acetyl-D-glucosamine 6-phosphate + Protein histidine in the cytosol. Protein-N(pai)-phosphohistidine:sugar N(pai)-phosphotransferase (EC 2.7.1.69), encoded by cdc:CD196_2881.
- 2-acetamido-3-O-[(1R)-1-carboxylatoethyl]-2-deoxy-6-O-phosphonato-beta-D-glucopyranose + H2O ⇌ N-Acetyl-D-glucosamine 6-phosphate + D-Lactate in the cytosol. N-Acetylmuramate 6-Phosphate Hydro-Lyase (N-Acetyl-D-Glucosamine 6-Phosphate Forming) (EC 4.2.1.126), encoded by cdc:CD196_2834.
- H2O + N-Acetyl-D-glucosamine 6-phosphate ⇌ Acetate + D-Glucosamine phosphate in the cytosol. N-Acetyl-D-glucosamine-6-phosphate amidohydrolase (EC 3.5.1.25), encoded by tto:Thethe_02000 or cdc:CD196_0886 or mrub:DEO27_009135 or cdc:CD196_3229.
- D-Glucosamine phosphate ⇌ D-Glucosamine1-phosphate in the cytosol. Phosphoglucosamine Mutase (EC 5.4.2.10), encoded by cdc:CD196_0131.
- Acetyl-CoA + D-Glucosamine1-phosphate → CoA + H+ + N-Acetyl-D-glucosamine1-phosphate in the cytosol. Glucosamine-1-Phosphate N-Acetyltransferase (EC 2.3.1.157), encoded by cdc:CD196_3306.
- N-Acetyl-D-glucosamine1-phosphate + UTP ⇌ PPi + UDP-N-acetylglucosamine in the cytosol. Udp-N-Acetylglucosamine Diphosphorylase (EC 2.7.7.23), encoded by cdc:CD196_3306.
- UDP-N-acetylglucosamine → UDP-2-acetamido-2,6-dideoxy-beta-L-arabino-4-hexulose + H2O in the cytosol. Udp-N-Acetylglucosamine Hydro-Lyase (Inverting; Udp-2-Acetamido-2,6-Dideoxy-Beta-L-Arabino-Hexos-4-Ulose-Forming) (EC 4.2.1.115), encoded by gah:GAH_01467.
- UDP-N-acetylglucosamine + Phosphoenolpyruvate → UDP-N-acetylglucosamine enolpyruvate + Phosphate in the cytosol. Phosphoenolpyruvate:Udp-N-Acetyl-D-Glucosamine 1-Carboxyvinyl-Transferase (EC 2.5.1.7), encoded by pdc:CDIF630_00239.
- UDP-N-acetylglucosamine ⇌ UDP-N-acetyl-D-mannosamine in the cytosol. UDP-N-acetyl-D-glucosamine 2-epimerase (EC 5.1.3.14), encoded by cdc:CD196_0909.
- GLUM + ATP ⇌ ADP + H+ + D-Glucosamine phosphate in the cytosol. Atp:D-Glucosamine 6-Phosphotransferase (EC 2.7.1.1, 2.7.1.8), encoded by soh:D1869_12900 or palb:EJC50_28960.
- H2O + D-Glucosamine phosphate ⇌ NH3 + 6-O-phosphonato-beta-D-fructofuranose in the cytosol. D-Glucosamine-6-Phosphate Aminohydrolase (Ketol Isomerizing) (EC 3.5.99.6), encoded by cdc:CD196_0887.
- N-Acetyl-D-glucosamine 6-phosphate ⇌ N-Acetylmannosamine 6-phosphate in the cytosol. N-Acetyl-D-glucosamine 6-phosphate 2-epimerase (EC 5.1.3.9), encoded by cdf:CD630_22410 or noe:CLI64_15455 or len:LEP3755_23670.
- Chitobiose + H2O ⇌ 2 N-Acetyl-beta-D-glucosamine in the cytosol. chitobiose N-acetylglucosaminohydrolase (EC 3.2.1.52), encoded by abra:BN85314460.

Genes: cdf:CD630_34020, gah:GAH_01467, cdc:CD196_0131, cdc:CD196_2834, pdc:CDIF630_00239, cdf:CD630_22400, cdc:CD196_2845, cdc:CD196_2357, cdc:CD196_2894, cdc:CD196_2815, tto:Thethe_02000, cdc:CD196_0886, mrub:DEO27_009135, cdc:CD196_3229, cdf:CD630_22410, noe:CLI64_15455, len:LEP3755_23670, cdc:CD196_2881, soh:D1869_12900, palb:EJC50_28960, cdc:CD196_0887, abra:BN85314460, cdc:CD196_0909, cdc:CD196_3306